Pathway: Polycyclic aromatic hydrocarbon degradation - Cupriavidus sp. P-10
KEGG pathway cupp00624
Organism: Cupriavidus sp. P-10 (Prokaryotes > Bacteria > Betaproteobacteria > Cupriavidus)
Projected from a reference pathway through KEGG orthologs, so not all of it need apply to this organism.
Only part of this genome's gene assignments is listed here.
Class: Metabolism > Xenobiotics biodegradation and metabolism

[Reactions]
  3,4-Dihydroxybenzoate => 3-Carboxy-cis,cis-muconate. 3,4-Dihydroxybenzoate + Oxygen <=> 3-Carboxy-cis,cis-muconate (R01631, EC 1.13.11.3). Catalysed by protocatechuate 3,4-dioxygenase, alpha subunit: pcaG (CTP10_R57000); protocatechuate 3,4-dioxygenase, beta subunit: pcaH (CTP10_R57010).
  2-Carboxybenzaldehyde => Phthalate. 2-Carboxybenzaldehyde + NAD+ + H2O <=> Phthalate + NADH + H+ (R05643, EC 1.2.1.78). Catalysed by 2-formylbenzoate dehydrogenase: CTP10_R52330.
